One subsystem of Model Exported from COBRA Toolbox (emilpaulitz/PCM), a genome-scale metabolic model of an organism or community that the file does not name: 6 reactions and 2 genes.

reaction | equation | compartment | EC | gene rule | PMID
monogalactosyldiacylglycerol synthase | UDP-alpha-D-galactose [chloroplast] + [GL0201] DG(16:0/18:2(9Z,12Z)), eukaryotic [chloroplastMembrane] => Uridine diphosphate [chloroplast] + H+, proton [chloroplast] + [GL0501] MGDG(16:0/18:2(9Z,12Z)), eukaryotic [chloroplastMembrane] | several | 2.4.1.46 | IHE45_03G021400 | 11553816
omega-6 fatty acid desaturase, chloroplastic | O2, oxygen [chloroplast] + 2 H+, proton [chloroplast] + 2 Reduced ferredoxin [chloroplast] + [GL0501] MGDG(18:1(9Z)/18:2(9Z,12Z)) [chloroplastMembrane] => 2 H2O, water [chloroplast] + 2 Oxidized ferredoxin [chloroplast] + [GL0501] MGDG(18:2(9Z,12Z)/18:2(9Z,12Z)) [chloroplastMembrane] | several | 1.14.19.23 | IHE45_03G025700 | -
sn-2 acyl-lipid omega-3 desaturase, chloroplastic | O2, oxygen [chloroplast] + 2 H+, proton [chloroplast] + 2 Reduced ferredoxin [chloroplast] + [GL0501] MGDG(18:2(9Z,12Z)/18:2(9Z,12Z)) [chloroplastMembrane] => 2 H2O, water [chloroplast] + 2 Oxidized ferredoxin [chloroplast] + [GL0501] MGDG(18:2(9Z,12Z)_18:3(9Z,12Z,15Z)) [chloroplastMembrane] | several | 1.14.19.35 | - | 15545277
omega-6 fatty acid desaturase, chloroplastic | O2, oxygen [chloroplast] + 2 H+, proton [chloroplast] + 2 Reduced ferredoxin [chloroplast] + [GL0501] DGDG(18:1(9Z)_18:2(9Z,12Z)) [chloroplastMembrane] => 2 H2O, water [chloroplast] + 2 Oxidized ferredoxin [chloroplast] + [GL0501] DGDG(18:2(9Z,12Z)/18:2(9Z,12Z)) [chloroplastMembrane] | several | 1.14.19.23 | IHE45_03G025700 | -
monogalactosyldiacylglycerol synthase | UDP-alpha-D-galactose [chloroplast] + [GL0201] DG(18:2(9Z,12Z)/18:2(9Z,12Z)) [chloroplastMembrane] => Uridine diphosphate [chloroplast] + H+, proton [chloroplast] + [GL0501] MGDG(18:2(9Z,12Z)/18:2(9Z,12Z)) [chloroplastMembrane] | several | 2.4.1.46 | IHE45_03G021400 | 11553816
monogalactosyldiacylglycerol synthase | UDP-alpha-D-galactose [chloroplast] + [GL0201] DG(18:1(9Z)_18:2(9Z,12Z)) [chloroplastMembrane] => Uridine diphosphate [chloroplast] + H+, proton [chloroplast] + [GL0501] MGDG(18:1(9Z)/18:2(9Z,12Z)) [chloroplastMembrane] | several | 2.4.1.46 | IHE45_03G021400 | 11553816

Genes: IHE45_03G025700, IHE45_03G021400

Subsystem: galactolipid synthesis, eukaryotic pathway